A KEGG organism pathway
Organism: Bacillus mycoides ATCC 6462 (Prokaryotes > Bacteria > Bacilli > Bacillus)
Derived from the reference map by orthology, which does not show that the pathway is active here.

Reaction sequence 1:
Step 1: 3-Dehydroshikimate => 3,4-Dihydroxybenzoate. 3-Dehydroshikimate <=> 3,4-Dihydroxybenzoate + H2O (R01627, EC 4.2.1.118). Catalysed by 3-dehydroshikimate dehydratase: asbF (BG05_4000).
Step 2: 3,4-Dihydroxybenzoate => (3,4-Dihydroxybenzoyl)adenylate. ATP + 3,4-Dihydroxybenzoate <=> Diphosphate + (3,4-Dihydroxybenzoyl)adenylate (R12576, EC 6.2.1.62). Catalysed by 3,4-dihydroxybenzoate---[aryl-carrier protein] ligase: BG05_4003.
Step 3: (3,4-Dihydroxybenzoyl)adenylate => 3,4-Dihydroxybenzoyl-[aryl-carrier protein]. (3,4-Dihydroxybenzoyl)adenylate + Aryl-carrier protein <=> AMP + 3,4-Dihydroxybenzoyl-[aryl-carrier protein] (R12577, EC 6.2.1.62). Catalysed by 3,4-dihydroxybenzoate---[aryl-carrier protein] ligase: BG05_4003.
Step 4: New starting compound: Spermidine + Citrate => N-Citryl-spermidine. Spermidine + Citrate + ATP <=> N-Citryl-spermidine + AMP + Diphosphate (R12596, EC 6.3.2.-). Catalysed by spermidine-citrate ligase: BG05_4005.
Step 5: N-Citryl-spermidine => N8,N'8-Citryl-bis(spermidine). N-Citryl-spermidine + Spermidine + ATP <=> N8,N'8-Citryl-bis(spermidine) + AMP + Diphosphate (R12598, EC 6.3.2.-). Catalysed by 3,4-dihydroxybenzoyl-citryl-spermidine/N-citryl-spermidine--spermidine ligase: BG05_4004.
Step 6: N8,N'8-Citryl-bis(spermidine) => N1-(3,4-Dihydroxybenzoyl)-N8,N'8-citryl-bis(spermidine). N8,N'8-Citryl-bis(spermidine) + 3,4-Dihydroxybenzoyl-[aryl-carrier protein] <=> N1-(3,4-Dihydroxybenzoyl)-N8,N'8-citryl-bis(spermidine) + Aryl-carrier protein (R12600). Catalysed by petrobactin synthase: BG05_4001.
Step 7: From the product of step 4: N-Citryl-spermidine + 3,4-Dihydroxybenzoyl-[aryl-carrier protein] => N1-(3,4-Dihydroxybenzoyl)-N8-citryl spermidine. N-Citryl-spermidine + 3,4-Dihydroxybenzoyl-[aryl-carrier protein] <=> N1-(3,4-Dihydroxybenzoyl)-N8-citryl spermidine + Aryl-carrier protein (R12597). Catalysed by petrobactin synthase: BG05_4001.
Step 8: N1-(3,4-Dihydroxybenzoyl)-N8-citryl spermidine => N1-(3,4-Dihydroxybenzoyl)-N8,N'8-citryl-bis(spermidine). N1-(3,4-Dihydroxybenzoyl)-N8-citryl spermidine + Spermidine + ATP <=> N1-(3,4-Dihydroxybenzoyl)-N8,N'8-citryl-bis(spermidine) + AMP + Diphosphate (R12599, EC 6.3.2.-). Catalysed by 3,4-dihydroxybenzoyl-citryl-spermidine/N-citryl-spermidine--spermidine ligase: BG05_4004.
Step 9: N1-(3,4-Dihydroxybenzoyl)-N8,N'8-citryl-bis(spermidine) => Petrobactin. N1-(3,4-Dihydroxybenzoyl)-N8,N'8-citryl-bis(spermidine) + 3,4-Dihydroxybenzoyl-[aryl-carrier protein] <=> Petrobactin + Aryl-carrier protein (R12601). Catalysed by petrobactin synthase: BG05_4001.

Other genes on the map:
BG05_4002: aryl carrier protein AsbD [K24111]

Name of this pathway: Biosynthesis of various siderophores - Bacillus mycoides ATCC 6462
KEGG pathway bmyo00975
Class: Metabolism > Biosynthesis of other secondary metabolites

Modules complete in this genome:
Petrobactin biosynthesis, spermidine => petrobactin (M01060)
